Path2Models BMID000000142456: Citrate cycle (TCA cycle)
Organism: Pseudomonas stutzeri (strain DSM 4166 / CMT.9.A)
25 reactions and 31 genes.
The model assigns no subsystems; reactions are grouped by the KEGG pathway of their KEGG reaction, so a group may be only a fragment of its pathway. Arrows are two-way because the pipeline did not curate directions.

reaction | equation | compartment | EC | gene rule | PMID
MNXR5404_i: oxalosuccinate carboxy-lyase (2-oxoglutarate-forming) | H(+) + oxalatosuccinate(3-) <=> CO(2) + 2-oxoglutarate | intracellular | 1.1.1.41, 1.1.1.42, 4.1.1.- | PSTAA_2329 or PSTAA_2330 | -
MNXR59171_i: R00621 | 2 H(+) + 2-oxoglutarate + Thiamine diphosphate <=> CO(2) + 3-Carboxy-1-hydroxypropyl-ThPP | intracellular | 1.2.4.2 | PSTAA_1901 or PSTAA_1902 or PSTAA_1903 | -
MNXR59473_i: R03316 | [Dihydrolipoyllysine-residue succinyltransferase] S-succinyldihydrolipoyllysine + Thiamine diphosphate <=> 3-Carboxy-1-hydroxypropyl-ThPP + Enzyme N6-(lipoyl)lysine | intracellular | 1.2.4.2 | PSTAA_1901 or PSTAA_1902 or PSTAA_1903 | -
MNXR59470_i: R03270 | H(+) + [Dihydrolipoyllysine-residue acetyltransferase] S-acetyldihydrolipoyllysine + Thiamine diphosphate <=> 2-Hydroxyethyl-ThPP + Enzyme N6-(lipoyl)lysine | intracellular | 1.2.4.1 | PSTAA_3014 or PSTAA_3016 or PSTAA_3946 or PSTAA_1903 or PSTAA_3947 | -
MNXR59103_i: pyruvate:thiamin diphosphate acetaldehydetransferase (decarboxylating) | H(+) + H(+) + pyruvate + Thiamine diphosphate <=> CO(2) + 2-Hydroxyethyl-ThPP | intracellular | 1.2.4.1, 2.2.1.6, 4.1.1.1 | PSTAA_3014 or PSTAA_3016 or PSTAA_3946 or PSTAA_3420 or PSTAA_3421 or PSTAA_1903 or PSTAA_3947 | -
MNXR4383_i: ATP:oxaloacetate carboxy-lyase (transphosphorylating;phosphoenolpyruvate-forming) | CO(2) + ADP + phosphoenolpyruvate <=> ATP + oxaloacetate | intracellular | 4.1.1.49 | PSTAA_0346 or PSTAA_2867 | -
MNXR1298_i: acetyl-CoA:oxaloacetate C-acetyltransferase (thioester-hydrolysing) | H2O + acetyl-CoA(4-) + oxaloacetate <=> H(+) + CoA + citrate | intracellular | 2.3.3.1, 2.3.3.3, 4.1.3.7 | PSTAA_1896 or PSTAA_1728 | -
MNXR443_i: citrate hydro-lyase (cis-aconitate-forming) | H2O + cis-aconitate(3-) <=> citrate | intracellular | 4.2.1.3, 4.2.1.4 | PSTAA_1874 or PSTAA_2067 or PSTAA_2077 | -
MNXR389_i: acetyl-CoA:oxaloacetate C-acetyltransferase [(pro-S)-carboxymethyl-forming, ADP-phosphorylating] | CoA + citrate + ATP <=> acetyl-CoA(4-) + oxaloacetate + ADP + phosphate | intracellular | 2.3.3.8, 4.1.3.6 | PSTAA_1896 or PSTAA_1728 | -
MNXR15075_i: acetyl-CoA:enzyme N6-(dihydrolipoyl)lysine S-acetyltransferase | dihydrolipoylprotein + acetyl-CoA(4-) <=> CoA + [Dihydrolipoyllysine-residue acetyltransferase] S-acetyldihydrolipoyllysine | intracellular | 2.3.1.12 | PSTAA_3947 or PSTAA_1903 or PSTAA_3014 or PSTAA_3016 or PSTAA_3946 | -
MNXR56605_i: pyruvate:ferredoxin 2-oxidoreductase (CoA-acetylating) | H(+) + CO(2) + reduced ferredoxin + acetyl-CoA(4-) <=> CoA + oxidized ferredoxin + pyruvate | intracellular | 1.2.7.-, 1.2.7.1 | PSTAA_1903 or PSTAA_3014 or PSTAA_3016 or PSTAA_3946 or PSTAA_3947 | -
MNXR3972_i: 2-oxoglutarate:ferredoxin oxidoreductase (decarboxylating) | 2 H(+) + CO(2) + 2 reduced ferredoxin + succinyl-CoA(5-) <=> CoA + 2 oxidized ferredoxin + 2-oxoglutarate | intracellular | 1.2.7.3 | PSTAA_1901 or PSTAA_1902 or PSTAA_1903 | -
MNXR31728_i: Isocitrate:NAD+ oxidoreductase (decarboxylating) | NAD(+) + isocitrate(3-) <=> NADH(2-) + CO(2) + 2-oxoglutarate | intracellular | 1.1.1.286, 1.1.1.41 | PSTAA_2329 or PSTAA_2330 | -
MNXR55831_i: GTP:oxaloacetate carboxy-lyase (adding GTP;phosphoenolpyruvate-forming) | H(+) + oxaloacetate + GTP <=> CO(2) + GDP(2-) + phosphoenolpyruvate | intracellular | 4.1.1.32 | PSTAA_0346 or PSTAA_2867 | -
MNXR57656_i: ITP:oxaloacetate carboxy-lyase (adding ITP; phosphoenolpyruvate-forming) | H(+) + CO(2) + phosphoenolpyruvate + IDP <=> ITP(3-) + oxaloacetate | intracellular | 4.1.1.32, 4.1.1.49 | PSTAA_0346 or PSTAA_2867 | -
MNXR59181_i: Succinate:CoA ligase (IDP-forming) | H(+) + phosphate + IDP + succinyl-CoA(5-) <=> CoA + succinate(2-) + ITP(3-) | intracellular | 6.2.1.4 | PSTAA_1904 or PSTAA_1905 | -
MNXR4958_i: Succinate:CoA ligase (ADP-forming) | ADP + phosphate + succinyl-CoA(5-) <=> CoA + succinate(2-) + ATP | intracellular | 6.2.1.4, 6.2.1.5 | PSTAA_1904 or PSTAA_1905 | -
MNXR55927_i: Succinate:CoA ligase (GDP-forming) | H(+) + CoA + succinate(2-) + GTP <=> GDP(2-) + phosphate + succinyl-CoA(5-) | intracellular | 6.2.1.4 | PSTAA_1904 or PSTAA_1905 | -
MNXR15076_i: succinyl-CoA:enzyme N6-(dihydrolipoyl)lysine S-succinyltransferase | dihydrolipoylprotein + succinyl-CoA(5-) <=> CoA + [Dihydrolipoyllysine-residue succinyltransferase] S-succinyldihydrolipoyllysine | intracellular | 2.3.1.61 | PSTAA_1902 or PSTAA_1901 or PSTAA_1903 | -
MNXR35686_i: Succinate:ubiquinone oxidoreductase | succinate(2-) + Ubiquinone <=> Ubiquinol + fumarate(2-) | intracellular | 1.3.5.1 | PSTAA_1897 or PSTAA_1898 or PSTAA_1899 or PSTAA_1900 | -
MNXR2338_i: (S)-malate hydro-lyase (fumarate-forming) | H2O + fumarate(2-) <=> (S)-malate | intracellular | 4.2.1.2 | PSTAA_1108 or PSTAA_1711 | -
MNXR4112_i: Pyruvate:carbon-dioxide ligase (ADP-forming) | pyruvate + ATP + bicarbonate <=> H(+) + oxaloacetate + ADP + phosphate | intracellular | 6.4.1.1 | PSTAA_0248 or PSTAA_0249 or PSTAA_1409 or PSTAA_1410 or PSTAA_1411 | -
MNXR60456_i: enzyme N6-(dihydrolipoyl)lysine:NAD+ oxidoreductase | H(+) + NADH(2-) + Enzyme N6-(lipoyl)lysine <=> dihydrolipoylprotein + NAD(+) | intracellular | 1.8.1.4 | PSTAA_1903 or PSTAA_1901 or PSTAA_1902 or PSTAA_3014 or PSTAA_3016 or PSTAA_3946 or PSTAA_3947 | -
MNXR35657_i: Isocitrate:NADP+ oxidoreductase | H(+) + oxalatosuccinate(3-) + NADPH <=> NADP(+) + isocitrate(3-) | intracellular | 1.1.1.42 | PSTAA_2329 or PSTAA_2330 | -
MNXR30609_i: isocitrate hydro-lyase (cis-aconitate-forming) | H2O + cis-aconitate(3-) <=> isocitrate(3-) | intracellular | 4.2.1.3 | PSTAA_1874 or PSTAA_2067 or PSTAA_2077 | -